Folate Metabolism in Dakarella massiliensis ND3
Subsystem of EMBL GEMs Dakarella massiliensis ND3, a genome-scale metabolic model of Dakarella massiliensis ND3. It holds 10 reactions and 7 genes.
The model file names no subsystems; reactions are grouped by the subsystem or pathway that their identifiers have in BiGG, VMH, KEGG or MetaCyc, so a group may be only a fragment of its pathway.

1. Formate-tetrahydrofolate ligase, EC 6.3.4.3
   ATP + Formate + 5,6,7,8-Tetrahydrofolate -> 10-Formyltetrahydrofolate + ADP + Phosphate  (cytosol)
   Genes: WP_049687262.1

2. Methenyltetrahydrofolate cyclohydrolase, EC 3.5.4.9
   H2O + 5,10-Methenyltetrahydrofolate <-> 10-Formyltetrahydrofolate + H+  (cytosol)
   Genes: WP_022443835.1 or WP_049687262.1

3. Glycolaldehyde dehydrogenase, EC 1.2.1.21
   Glycolaldehyde + H2O + Nicotinamide adenine dinucleotide -> Glycolate + 2 H+ + Nicotinamide adenine dinucleotide - reduced  (cytosol)

4. 2-amino-4-hydroxy-6-hydroxymethyldihydropteridine diphosphokinase
   ATP + 2 Amino 4 hydroxy 6 hydroxymethyl 7 8 dihydropteridine -> AMP + H+ + 2 Amino 4 hydroxy 6 hydroxymethyl 7 8 dihydropteridine diphosphate  (cytosol)
   Genes: WP_022443443.1

5. Dihydropteroate synthase, EC 2.5.1.15
   4-Aminobenzoate + 2 Amino 4 hydroxy 6 hydroxymethyl 7 8 dihydropteridine diphosphate -> Dihydropteroate + Diphosphate  (cytosol)
   Genes: WP_049686649.1

6. Methylenetetrahydrofolate dehydrogenase (NADP), EC 1.5.1.5
   5,10-Methylenetetrahydrofolate + Nicotinamide adenine dinucleotide phosphate <-> 5,10-Methenyltetrahydrofolate + Nicotinamide adenine dinucleotide phosphate - reduced  (cytosol)
   Genes: WP_022443835.1

7. Tetrahydrofolate aminomethyltransferase, EC 2.1.2.10
   H2O + 5,10-Methenyltetrahydrofolate -> 5-Formyltetrahydrofolate + H+  (cytosol)
   Genes: WP_049687403.1

8. 5 formethyltetrahydrofolate cyclo ligase, EC 6.3.3.2
   5-Formyltetrahydrofolate + ATP -> ADP + 5,10-Methenyltetrahydrofolate + Phosphate  (cytosol)
   Genes: WP_022444558.1

9. Dihydrofolate reductase
   7,8-Dihydrofolate + Nicotinamide adenine dinucleotide phosphate <-> Nicotinamide adenine dinucleotide phosphate - reduced + Folate  (cytosol)
   Genes: WP_049686467.1

10. Folate reductase, EC 1.5.1.3
   Nicotinamide adenine dinucleotide phosphate - reduced + Folate -> 7,8-Dihydrofolate + Nicotinamide adenine dinucleotide phosphate  (cytosol)
   Genes: WP_049686467.1

Genes: WP_049686467.1, WP_049686649.1, WP_022444558.1, WP_049687262.1, WP_022443443.1, WP_022443835.1, WP_049687403.1